HS (PaulineGHG/aucomana): L-proline degradation I
Organism: an organism or community that the file does not name
3 reactions and 1 gene.

- an electron-transfer quinone + L-proline => an electron-transfer quinol + H+ + (S)-1-pyrroline-5-carboxylate in the cytosol. bifunctional protein PutA, encoded by EcHS_A1129.
- H+ + (S)-1-pyrroline-5-carboxylate + H2O <=> L-glutamate-5-semialdehyde in the cytosol. L-glutamate 5-semialdehyde dehydratase (spontaneous), no gene assigned.
- L-glutamate-5-semialdehyde + H2O + NAD+ => L-glutamate + NADH + 2 H+ in the cytosol. bifunctional protein PutA, encoded by EcHS_A1129.